AGORA 1.03 Enterococcus asini ATCC 700915: Vitamin B2 metabolism
Organism: Enterococcus asini ATCC 700915
5 reactions and 5 genes.

reaction | equation | compartment | EC | gene rule | PMID
FERO: Ferroxidase | 4 Fe2+ + 4 H+ + O2 => 4 Fe3+ + 2 H2O | cytosol | 1.16.3.1 | g.30358.CDS.562 | -
FLVRx: flavin reductase (NAD) | H+ + NADH + Riboflavin => NAD+ + Reduced riboflavin | cytosol | 1.5.1.36, 1.5.1.41 | g.30358.CDS.1925 | -
GTPDPK: GTP diphosphokinase | ATP + GTP => AMP + Guanosine 3-diphosphate 5-triphosphate + H+ | cytosol | 2.7.6.5 | g.30358.CDS.1690 or g.30358.CDS.178 | -
RBFK: Riboflavin Kinase | ATP + Riboflavin => ADP + FMN + H+ | cytosol | 2.7.1.26 | 1158606.3.peg.775 | -
FMNAT: FMN Adenylyltransferase | ATP + FMN + H+ => FAD + Diphosphate | cytosol | 2.7.7.2 | 1158606.3.peg.775 | -